Blood group biosynthesis in Homo sapiens
Subsystem of blankName (saracardoso/Metabolic_Models), a genome-scale metabolic model of Homo sapiens. It holds 49 reactions and 16 genes.

reaction | equation | compartment | EC | gene rule | PMID
MAR08275 | LacCer pool + UDP-N-acetylglucosamine => H+ + lc3Cer + UDP | Golgi apparatus | 2.4.1.206 | B3GNT5 | -
MAR08276 | lc3Cer + UDP-galactose => H+ + lc4Cer + UDP | Golgi apparatus | 2.4.1.- | B3GALT5 | - Closed in the default model.
MAR08262 | GDP-L-fucose + lc4Cer => GDP + H+ + type I H glycolipid | Golgi apparatus | 2.4.1.69 | FUT1 or FUT2 | - Closed in the default model.
MAR08263 | type I H glycolipid + UDP-N-acetyl-D-galactosamine => H+ + type I A glycolipid + UDP | Golgi apparatus | - | ABO | - Closed in the default model.
MAR08264 | GDP-L-fucose + type I A glycolipid => fucacgalfucgalacglcgalgluside heparan sulfate + GDP + H+ | Golgi apparatus | 2.4.1.65 | FUT5 or FUT6 or FUT3 | - Closed in the default model.
MAR08267 | type I H glycolipid + UDP-galactose => H+ + type I B glycolipid + UDP | Golgi apparatus | 2.4.1.40 | ABO | - Closed in the default model.
MAR08268 | GDP-L-fucose + type I B glycolipid => fucgalfucgalacglcgalgluside heparan sulfate + GDP + H+ | Golgi apparatus | 2.4.1.65 | FUT5 or FUT6 or FUT3 | - Closed in the default model.
MAR08271 | GDP-L-fucose + type I H glycolipid => GDP + glycolipid + H+ | Golgi apparatus | 2.4.1.65 | FUT5 or FUT6 or FUT3 | - Closed in the default model.
MAR01118: Fucosyltransferase 3 (Galactoside 3 (4)-L-Fucosyltransferase, Lewis Blood Group Included) 1 | GDP-L-fucose + type I H glycolipid => GDP + H+ + Leb Glycolipid | Golgi apparatus | 2.4.1.65 | FUT3 | 12424536, 12493760, 1977660 Closed in the default model.
MAR08318 | CMP-N-acetylneuraminate + lc4Cer => acngalacglcgalgluside heparan sulfate + CMP + H+ | Golgi apparatus | 2.4.99.6 | ST3GAL4 or ST3GAL3 | - Closed in the default model.
MAR08319 | acngalacglcgalgluside heparan sulfate + GDP-L-fucose => GDP + H+ + IV3Neu5Ac,III4Fuc-Lc4Cer | Golgi apparatus | - | FUT3 | - Closed in the default model.
MAR08277 | lc3Cer + UDP-galactose => H+ + lactoneotetraosylceramide + UDP | Golgi apparatus | 2.4.1.- | B3GNT3 | -
MAR08278 | lactoneotetraosylceramide + UDP-N-acetylglucosamine => H+ + nLc5Cer + UDP | Golgi apparatus | 2.4.1.- | B3GNT2 | -
MAR08279 | nLc5Cer [Golgi apparatus] + UDP-galactose [Golgi apparatus] => H+ [Golgi apparatus] + nLc6Cer [cytosol] + UDP [Golgi apparatus] | several | 2.4.1.- | B3GNT3 | - Closed in the default model.
MAR00081: UDP-GlcNac:Betagal Beta-1, 3-N-Acetylglucosaminyltransferase 3, Golgi Apparatus | nLc5Cer + UDP-galactose => H+ + nLc6Cer + UDP | Golgi apparatus | - | B3GNT3 | 10072769
MAR08291 | GDP-L-fucose + nLc6Cer => GDP + H+ + VI2Fuc-nLc6 | Golgi apparatus | 2.4.1.69 | FUT1 or FUT2 | - Closed in the default model.
MAR08292 | UDP-N-acetyl-D-galactosamine + VI2Fuc-nLc6 => acgalfucgalacglcgal14acglcgalgluside heparan sulfate + H+ + UDP | Golgi apparatus | 2.4.1.40 | ABO | - Closed in the default model.
MAR08293 | acgalfucgalacglcgal14acglcgalgluside heparan sulfate + UDP-galactose => galacgalfucgalacglcgal14acglcgalgluside heparan sulfate + H+ + UDP | Golgi apparatus | 2.4.1.- | B3GNT3 | - Closed in the default model.
MAR08294 | galacgalfucgalacglcgal14acglcgalgluside heparan sulfate + GDP-L-fucose => fucgalacgalfucgalacglcgal14acglcgalgluside heparan sulfate + GDP + H+ | Golgi apparatus | 2.4.1.69 | FUT1 or FUT2 | - Closed in the default model.
MAR08295 | fucgalacgalfucgalacglcgal14acglcgalgluside heparan sulfate + UDP-N-acetyl-D-galactosamine => H+ + type IIIAb + UDP | Golgi apparatus | 2.4.1.40 | ABO | - Closed in the default model.
MAR08298 | UDP-galactose + VI2Fuc-nLc6 => galfucgalacglcgal14acglcgalgluside heparan sulfate + H+ + UDP | Golgi apparatus | 2.4.1.40 | ABO | - Closed in the default model.
MAR08330 | GDP-L-fucose + VI2Fuc-nLc6 => fucfucgalacglcgal14acglcgalgluside heparan sulfate + GDP + H+ | Golgi apparatus | 2.4.1.- | FUT9 | - Closed in the default model.
MAR08331 | fucfucgalacglcgal14acglcgalgluside heparan sulfate + GDP-L-fucose => fucfucfucgalacglcgal14acglcgalgluside heparan sulfate + GDP + H+ | Golgi apparatus | 2.4.1.- | FUT9 | - Closed in the default model.
MAR08305 | nLc6Cer + UDP-N-acetylglucosamine => H+ + nLc7Cer + UDP | Golgi apparatus | - | B3GNT2 | -
MAR08306 | nLc7Cer + UDP-galactose => H+ + nLc8Cer + UDP | Golgi apparatus | 2.4.1.- | B3GNT3 | -
MAR08307 | GDP-L-fucose + nLc8Cer => fucgalacglc13galacglcgal14acglcgalgluside heparan sulfate + GDP + H+ | Golgi apparatus | 2.4.1.- | FUT9 | -
MAR08308 | fucgalacglc13galacglcgal14acglcgalgluside heparan sulfate + GDP-L-fucose => fucfucgalacglc13galacglcgal14acglcgalgluside heparan sulfate + GDP + H+ | Golgi apparatus | 2.4.1.- | FUT9 | -
MAR08309 | fucfucgalacglc13galacglcgal14acglcgalgluside heparan sulfate + GDP-L-fucose => fucfucfucgalacglc13galacglcgal14acglcgalgluside heparan sulfate + GDP + H+ | Golgi apparatus | 2.4.1.- | FUT9 | -
MAR08316 | nLc6Cer + UDP-N-acetylglucosamine => G00077 + H+ + UDP | Golgi apparatus | 2.4.1.150 | GCNT2 | - Closed in the default model.
MAR08317 | G00077 [Golgi apparatus] + UDP-galactose [Golgi apparatus] => H+ [cytosol] + iso-nLc8Cer [cytosol] + UDP [Golgi apparatus] | several | 2.4.1.- | B3GNT3 | - Closed in the default model.
MAR00082: UDP-GlcNac:Betagal Beta-1, 3-N-Acetylglucosaminyltransferase 3, Golgi Apparatus | G00077 + UDP-galactose => H+ + UDP + I-Antigen | Golgi apparatus | - | B3GNT3 | 10072769 Closed in the default model.
MAR01083: Galactoside 2-Alpha-L-Fucosyltransferase 1 | 2 GDP-L-fucose + I-Antigen => fucfucgalacglcgalacglcgal14acglcgalgluside heparan sulfate + 2 GDP + 2 H+ | Golgi apparatus | 2.4.1.69 | FUT1 | 2118655 Closed in the default model.
MAR08302 | fucfucgalacglcgalacglcgal14acglcgalgluside heparan sulfate + 2 UDP-galactose => galgalfucfucgalacglcgalacglcgal14acglcgalgluside heparan sulfate + 2 H+ + 2 UDP | Golgi apparatus | 2.4.1.40 | ABO | - Closed in the default model.
MAR08332 | GDP-L-fucose + nLc6Cer => GDP + H+ + V3Fuc-nLc6Cer | Golgi apparatus | 2.4.1.- | FUT9 | - Closed in the default model.
MAR08333 | GDP-L-fucose + V3Fuc-nLc6Cer => fucfuc132galacglcgal14acglcgalgluside heparan sulfate + GDP + H+ | Golgi apparatus | 2.4.1.- | FUT9 | - Closed in the default model.
MAR08334 | GDP-L-fucose + nLc6Cer => GDP + H+ + III3Fuc-nLc6Cer | Golgi apparatus | 2.4.1.- | FUT9 | - Closed in the default model.
MAR08337 | CMP-N-acetylneuraminate + nLc6Cer => CMP + H+ + VI3NeuAc-nLc6Cer | Golgi apparatus | 2.4.99.10 | ST3GAL6 | - Closed in the default model.
MAR08280 | GDP-L-fucose + lactoneotetraosylceramide => GDP + H+ + type II H glycolipid | Golgi apparatus | 2.4.1.69 | FUT1 or FUT2 | - Closed in the default model.
MAR08281 | type II H glycolipid + UDP-galactose => galfuc12gal14acglcgalgluside heparan sulfate + H+ + UDP | Golgi apparatus | 2.4.1.40 | ABO | - Closed in the default model.
MAR08284 | type II H glycolipid + UDP-N-acetyl-D-galactosamine => acgalfuc12gal14acglcgalgluside heparan sulfate + H+ + UDP | Golgi apparatus | 2.4.1.40 | ABO | - Closed in the default model.
MAR08285 | acgalfuc12gal14acglcgalgluside heparan sulfate + UDP-galactose => galacgalfuc12gal14acglcgalgluside heparan sulfate + H+ + UDP | Golgi apparatus | 2.4.1.- | B3GNT3 | - Closed in the default model.
MAR08286 | galacgalfuc12gal14acglcgalgluside heparan sulfate + GDP-L-fucose => GDP + H+ + type III H glycolipid | Golgi apparatus | 2.4.1.69 | FUT1 or FUT2 | - Closed in the default model.
MAR08288 | type III H glycolipid + UDP-N-acetyl-D-galactosamine => H+ + type III A glycolipid + UDP | Golgi apparatus | 2.4.1.40 | ABO | - Closed in the default model.
MAR08287 | GDP-L-fucose + type II H glycolipid => GDP + glycolipid + H+ | Golgi apparatus | 2.4.1.- | FUT9 | - Closed in the default model.
MAR01141: Alpha- (1, 3)-Fucosyltransferase | GDP-L-fucose + type II H glycolipid => GDP + H+ + Ley Glycolipid | Golgi apparatus | 2.4.1.152 | FUT9 | 10386598 Closed in the default model.
MAR08322 | GDP-L-fucose + lactoneotetraosylceramide => GDP + H+ + lacto-N-fucopentaosyl-III-ceramide | Golgi apparatus | 2.4.1.- | FUT9 | - Closed in the default model.
MAR08325 | CMP-N-acetylneuraminate + lactoneotetraosylceramide => CMP + H+ + sialyl-3-paragloboside | Golgi apparatus | 2.4.99.10 | ST3GAL6 | - Closed in the default model.
MAR08326 | GDP-L-fucose + sialyl-3-paragloboside => GDP + H+ + IV3NeuAc,III3Fuc-nLc4Cer | Golgi apparatus | 2.4.1.- | FUT9 | - Closed in the default model.
MAR08327 | CMP-N-acetylneuraminate + sialyl-3-paragloboside => 3,8-LD1 + CMP + H+ | Golgi apparatus | 2.4.99.- | ST8SIA5 | - Closed in the default model.